A KEGG organism pathway
Organism: Salmonella enterica subsp. enterica serovar Paratyphi C (Prokaryotes > Bacteria > Enterobacteria > Salmonella) (part 6 of 10)
Genes are placed on KEGG's reference pathway by orthology. The organism may not use every step.

Reaction sequence 82 (genes listed for only part of it)
Step 2: IMP <=> Inosine. IMP + H2O <=> Inosine + Orthophosphate (R01126, EC 3.1.3.5, 3.1.3.-). Catalysed by 5'-nucleotidase: nagD (SPC_0690); 5'/3'-nucleotidase: surE (SPC_2970); 5'-nucleotidase / UDP-sugar diphosphatase: ushA (SPC_0509); GMP/IMP 5'-nucleotidase: yrfG (SPC_3565).
Step 3: From the substrate of step 1: AMP <=> Adenosine. AMP + H2O <=> Adenosine + Orthophosphate (R00183, EC 3.1.3.5). Catalysed by 5'-nucleotidase: nagD; 5'/3'-nucleotidase: surE; 5'-nucleotidase / UDP-sugar diphosphatase: ushA.
Step 4: Adenosine <=> Inosine. Adenosine + H2O <=> Inosine + Ammonia (R01560, EC 3.5.4.4). Catalysed by adenosine deaminase: add (SPC_2268); purine-nucleoside/S-methyl-5'-thioadenosine phosphorylase / adenosine deaminase: yfiH (SPC_2771).
Step 5: Inosine <=> Hypoxanthine. Inosine + Orthophosphate <=> Hypoxanthine + alpha-D-Ribose 1-phosphate (R01863, EC 2.4.2.1). Catalysed by purine-nucleoside phosphorylase: xapA (SPC_1238); purine-nucleoside phosphorylase: deoD (SPC_4706); purine-nucleoside/S-methyl-5'-thioadenosine phosphorylase / adenosine deaminase: yfiH; purine/pyrimidine-nucleoside phosphorylase: yaiE (SPC_0401).
Step 6: Hypoxanthine <=> Xanthine. Reaction R01768 or R01769. No gene is listed for this step.
Step 7: Xanthine <=> Urate. Reaction R02103 or R02107. No gene is listed for this step.

Reaction sequence 83 (genes listed for only part of it)
Step 1: L-Glutamate <=> 4-Aminobutanoate. Reaction R00261. No gene is listed for this step.
Step 2: 4-Aminobutanoate <=> Succinate semialdehyde. 4-Aminobutanoate + 2-Oxoglutarate <=> Succinate semialdehyde + L-Glutamate (R01648, EC 2.6.1.19). Catalysed by 4-aminobutyrate aminotransferase / (S)-3-amino-2-methylpropionate transaminase / 5-aminovalerate transaminase: gabT.
Step 3: Succinate semialdehyde <=> Succinate. Succinate semialdehyde + NAD+ + H2O <=> Succinate + NADH + H+ (R00713, EC 1.2.1.16, 1.2.1.24). Catalysed by succinate-semialdehyde dehydrogenase / glutarate-semialdehyde dehydrogenase: gabD; succinate-semialdehyde dehydrogenase: yneI (SPC_2204). Alternatively: Succinate semialdehyde + NADP+ + H2O <=> Succinate + NADPH + H+ (R00714, EC 1.2.1.16, 1.2.1.79). Catalysed by succinate-semialdehyde dehydrogenase / glutarate-semialdehyde dehydrogenase: gabD; succinate-semialdehyde dehydrogenase: yneI.

Reaction sequence 84 (genes listed for only part of it)
Step 1: Tetrahydrofolate <=> 5,10-Methylenetetrahydrofolate. 5,10-Methylenetetrahydrofolate + Glycine + H2O <=> Tetrahydrofolate + L-Serine (R00945, EC 2.1.2.1). Catalysed by glycine hydroxymethyltransferase: glyA (SPC_1096).
Step 2: 5,10-Methylenetetrahydrofolate <=> 5,10-Methenyltetrahydrofolate. 5,10-Methylenetetrahydrofolate + NADP+ <=> 5,10-Methenyltetrahydrofolate + NADPH (R01220, EC 1.5.1.5). Catalysed by methylenetetrahydrofolate dehydrogenase (NADP+) / methenyltetrahydrofolate cyclohydrolase: folD (SPC_0556).
Step 3: 5,10-Methenyltetrahydrofolate <=> 10-Formyltetrahydrofolate. 5,10-Methenyltetrahydrofolate + H2O <=> 10-Formyltetrahydrofolate + H+ (R01655, EC 3.5.4.9). Catalysed by methylenetetrahydrofolate dehydrogenase (NADP+) / methenyltetrahydrofolate cyclohydrolase: folD.
Step 4: 10-Formyltetrahydrofolate <=> Tetrahydrofolate. Reaction R00943. No gene is listed for this step.

Reaction sequence 85 (genes listed for only part of it)
Step 1: Pantothenate <=> D-4'-Phosphopantothenate. ATP + Pantothenate <=> ADP + D-4'-Phosphopantothenate (R03018, EC 2.7.1.33). Catalysed by type I pantothenate kinase: coaA (SPC_3976).
Step 2: D-4'-Phosphopantothenate <=> (R)-4'-Phosphopantothenoyl-L-cysteine. Reaction R04230 or R04231. No gene is listed for this step.
Step 3: (R)-4'-Phosphopantothenoyl-L-cysteine <=> Pantetheine 4'-phosphate. Reaction R03269. No gene is listed for this step.
Step 4: Pantetheine 4'-phosphate <=> Dephospho-CoA. ATP + Pantetheine 4'-phosphate <=> Diphosphate + Dephospho-CoA (R03035, EC 2.7.7.3). Catalysed by pantetheine-phosphate adenylyltransferase: coaD (SPC_3807).
Step 5: Dephospho-CoA <=> CoA. ATP + Dephospho-CoA <=> ADP + CoA (R00130, EC 2.7.1.24). Catalysed by dephospho-CoA kinase: SPC_0151.

Reaction sequence 86 (genes listed for only part of it)
Step 1: Sulfate <=> Adenylyl sulfate. ATP + Sulfate <=> Diphosphate + Adenylyl sulfate (R00529, EC 2.7.7.4). Catalysed by sulfate adenylyltransferase subunit 1: cysN (SPC_2977); sulfate adenylyltransferase subunit 2: cysD (SPC_2978).
Step 2: Adenylyl sulfate <=> 3'-Phosphoadenylyl sulfate. ATP + Adenylyl sulfate <=> ADP + 3'-Phosphoadenylyl sulfate (R00509, EC 2.7.1.25). Catalysed by adenylylsulfate kinase: cysC (SPC_2976).
Step 3: 3'-Phosphoadenylyl sulfate <=> Sulfite. Reaction R02021. No gene is listed for this step.
Step 4: Sulfite <=> Hydrogen sulfide. Hydrogen sulfide + 3 NADP+ + 3 H2O <=> Sulfite + 3 NADPH + 3 H+ (R00858, EC 1.8.1.2). Catalysed by sulfite reductase (NADPH) flavoprotein alpha-component: cysJ (SPC_2993); sulfite reductase (NADPH) hemoprotein beta-component: cysI (SPC_2992); anaerobic sulfite reductase subunit C: asrC (SPC_1101); anaerobic sulfite reductase subunit A: asrA (SPC_1103); anaerobic sulfite reductase subunit B: asrB (SPC_1102).

Reaction sequence 87 (genes listed for only part of it)
Step 1: Pyruvate <=> (R)-2-Methylmalate. Reaction R07399. No gene is listed for this step.
Step 2: (R)-2-Methylmalate <=> 2-Methylmaleate. (R)-2-Methylmalate <=> 2-Methylmaleate + H2O (R03896, EC 4.2.1.35). Catalysed by 3-isopropylmalate/(R)-2-methylmalate dehydratase large subunit: leuC, SPC_0340; 3-isopropylmalate/(R)-2-methylmalate dehydratase small subunit: leuD, SPC_0341.
Step 3: 2-Methylmaleate <=> D-erythro-3-Methylmalate. 2-Methylmaleate + H2O <=> D-erythro-3-Methylmalate (R03898, EC 4.2.1.35). Catalysed by 3-isopropylmalate/(R)-2-methylmalate dehydratase large subunit: leuC, SPC_0340; 3-isopropylmalate/(R)-2-methylmalate dehydratase small subunit: leuD, SPC_0341.
Step 4: D-erythro-3-Methylmalate <=> 2-Oxobutanoate. 2-Oxobutanoate + CO2 + NADH + H+ <=> D-erythro-3-Methylmalate + NAD+ (R00994, EC 1.1.1.85). Catalysed by 3-isopropylmalate dehydrogenase: leuB.

Reaction sequence 88 (genes listed for only part of it)
Step 1: Glycine + Lipoylprotein <=> [Protein]-S8-aminomethyldihydrolipoyllysine + CO2 (R03425, EC 1.4.4.2). Catalysed by glycine cleavage system P protein (glycine dehydrogenase): gcvP (SPC_3113).
Step 2: [Protein]-S8-aminomethyldihydrolipoyllysine + Tetrahydrofolate <=> Dihydrolipoylprotein + 5,10-Methylenetetrahydrofolate + Ammonia (R04125, EC 2.1.2.10). Catalysed by glycine cleavage system T protein (aminomethyltransferase): gcvT (SPC_3115).
Step 3: Dihydrolipoylprotein <=> Lipoylprotein. Reaction R03815. No gene is listed for this step.
Step 4: From the substrate of step 2: Glycine + Tetrahydrofolate <=> Ammonia + 5,10-Methylenetetrahydrofolate. Glycine + Tetrahydrofolate + NAD+ <=> 5,10-Methylenetetrahydrofolate + Ammonia + CO2 + NADH + H+ (R01221, EC 1.4.1.27). Catalysed by glycine cleavage system P protein (glycine dehydrogenase): gcvP; glycine cleavage system T protein (aminomethyltransferase): gcvT; glycine cleavage system H protein: gcvH (SPC_3114).

Reaction sequence 89 (genes listed for only part of it)
Step 1: L-Methionine <=> S-Adenosyl-L-methionine. Orthophosphate + Diphosphate + S-Adenosyl-L-methionine <=> ATP + L-Methionine + H2O (R00177, EC 2.5.1.6). Catalysed by S-adenosylmethionine synthetase: metK (SPC_3155).
Step 2: S-Adenosyl-L-methionine <=> S-Adenosyl-L-homocysteine. Reaction R10404. No gene is listed for this step.
Step 3: S-Adenosyl-L-homocysteine <=> S-Ribosyl-L-homocysteine. S-Adenosyl-L-homocysteine + H2O <=> S-Ribosyl-L-homocysteine + Adenine (R00194, EC 3.2.2.9). Catalysed by adenosylhomocysteine nucleosidase: mtn (SPC_0223).
Step 4: S-Ribosyl-L-homocysteine <=> L-Homocysteine. S-Ribosyl-L-homocysteine <=> (S)-4,5-Dihydroxypentane-2,3-dione + L-Homocysteine (R01291, EC 4.4.1.21). Catalysed by S-ribosylhomocysteine lyase: luxS (SPC_2863).
Step 5: L-Homocysteine <=> L-Cystathionine. Reaction R10305. No gene is listed for this step.
Step 6: L-Cystathionine <=> L-Cysteine. Reaction R01001. No gene is listed for this step.

Reaction sequence 90 (genes listed for only part of it)
Step 1: L-Arginine <=> N2-Succinyl-L-arginine. Reaction R00832. No gene is listed for this step.
Step 2: N2-Succinyl-L-arginine <=> N2-Succinyl-L-ornithine. Reaction R04189. No gene is listed for this step.
Step 3: N2-Succinyl-L-ornithine <=> N-Succinyl-L-glutamate 5-semialdehyde. N2-Succinyl-L-ornithine + 2-Oxoglutarate <=> N-Succinyl-L-glutamate 5-semialdehyde + L-Glutamate (R04217, EC 2.6.1.81). Catalysed by succinylornithine aminotransferase: argD (SPC_2428).
Step 4: N-Succinyl-L-glutamate 5-semialdehyde <=> N-Succinyl-L-glutamate. N-Succinyl-L-glutamate 5-semialdehyde + NAD+ + H2O <=> N-Succinyl-L-glutamate + NADH + H+ (R05049, EC 1.2.1.71). Catalysed by succinylglutamic semialdehyde dehydrogenase: astD (SPC_2426).
Step 5: N-Succinyl-L-glutamate <=> L-Glutamate. N-Succinyl-L-glutamate + H2O <=> L-Glutamate + Succinate (R00411, EC 3.5.1.96). Catalysed by succinylglutamate desuccinylase: astE (SPC_2424).

Reaction sequence 91 (genes listed for only part of it)
Step 1: GMP <=> Guanosine. GMP + H2O <=> Guanosine + Orthophosphate (R01227, EC 3.1.3.5, 3.1.3.-). Catalysed by 5'-nucleotidase: nagD; 5'/3'-nucleotidase: surE; 5'-nucleotidase / UDP-sugar diphosphatase: ushA; GMP/IMP 5'-nucleotidase: yrfG.
Step 2: Guanosine <=> Guanine. Guanosine + Orthophosphate <=> Guanine + alpha-D-Ribose 1-phosphate (R02147, EC 2.4.2.1). Catalysed by purine-nucleoside phosphorylase: xapA; purine-nucleoside phosphorylase: deoD; purine-nucleoside/S-methyl-5'-thioadenosine phosphorylase / adenosine deaminase: yfiH; purine/pyrimidine-nucleoside phosphorylase: yaiE.
Step 3: Guanine <=> Xanthine. Reaction R01676. No gene is listed for this step.
Step 4: Xanthine <=> Urate. Reaction R02103 or R02107. No gene is listed for this step.

Reaction sequence 92 (genes listed for only part of it)
Step 1: Sedoheptulose 7-phosphate <=> D-glycero-alpha-D-manno-Heptose 7-phosphate (R09769, EC 5.3.1.28). Catalysed by D-sedoheptulose 7-phosphate isomerase: ghmA.
Step 2: D-glycero-alpha-D-manno-Heptose 7-phosphate <=> D-glycero-alpha-D-manno-Heptose 1,7-bisphosphate. Reaction R09770. No gene is listed for this step.
Step 3: D-glycero-alpha-D-manno-Heptose 1,7-bisphosphate <=> D-glycero-alpha-D-manno-Heptose 1-phosphate. D-glycero-alpha-D-manno-Heptose 1,7-bisphosphate + H2O <=> D-glycero-alpha-D-manno-Heptose 1-phosphate + Orthophosphate (R09771, EC 3.1.3.83). Catalysed by D-glycero-D-manno-heptose 1,7-bisphosphate phosphatase: yaeD.
Step 4: D-glycero-alpha-D-manno-Heptose 1-phosphate <=> GDP-D-glycero-alpha-D-manno-heptose. Reaction R09772. No gene is listed for this step.

Further reactions
* 3-Oxopropanoate <=> 3-Hydroxypropanoate. 3-Hydroxypropanoate + NADP+ <=> 3-Oxopropanoate + NADPH + H+ (R09289, EC 1.1.1.-). Catalysed by 3-hydroxy acid dehydrogenase / malonic semialdehyde reductase: ydfG (SPC_2218).
* 3-Hydroxypropionyl-CoA <=> Propenoyl-CoA. 3-Hydroxypropionyl-CoA <=> Propenoyl-CoA + H2O (R03045, EC 4.2.1.17). Catalysed by 3-hydroxyacyl-CoA dehydrogenase / enoyl-CoA hydratase / 3-hydroxybutyryl-CoA epimerase: yfcX; 3-hydroxyacyl-CoA dehydrogenase / enoyl-CoA hydratase / 3-hydroxybutyryl-CoA epimerase / enoyl-CoA isomerase: fadB.
* Propenoyl-CoA <=> Propanoyl-CoA. Propanoyl-CoA + NADP+ <=> Propenoyl-CoA + NADPH + H+ (R00919, EC 1.3.1.-). Catalysed by acrylyl-CoA reductase (NADPH): yhdH (SPC_3447).
* 3-Methylfumaryl-CoA <=> (3S)-Citramalyl-CoA. 3-Methylfumaryl-CoA + H2O <=> (3S)-Citramalyl-CoA (R09282, EC 4.2.1.153). Catalysed by 3-methylfumaryl-CoA hydratase: SPC_0855.
* (3S)-Citramalyl-CoA <=> Acetyl-CoA + Pyruvate (R00237, EC 4.1.3.25). Catalysed by (S)-citramalyl-CoA lyase: SPC_3187.
* Acetaldehyde <=> Acetyl-CoA. Acetaldehyde + CoA + NAD+ <=> Acetyl-CoA + NADH + H+ (R00228, EC 1.2.1.10). Catalysed by aldehyde dehydrogenase: eutE (SPC_1196); acetaldehyde dehydrogenase / alcohol dehydrogenase: adh (SPC_1980).
* Propanal <=> Propanoyl-CoA. Propanal + NAD+ + CoA <=> Propanoyl-CoA + NADH + H+ (R09097, EC 1.2.1.87). Catalysed by propionaldehyde dehydrogenase: pduP (SPC_1663).
* 3-Oxo-OPC8-CoA <=> OPC6-CoA. OPC6-CoA + Acetyl-CoA <=> CoA + 3-Oxo-OPC8-CoA (R07891, EC 2.3.1.16). Catalysed by acetyl-CoA acyltransferase: yfcY, fadA.
* 3-Oxo-OPC6-CoA <=> OPC4-CoA. OPC4-CoA + Acetyl-CoA <=> CoA + 3-Oxo-OPC6-CoA (R07895, EC 2.3.1.16). Catalysed by acetyl-CoA acyltransferase: yfcY, fadA.
* 3-Oxo-OPC4-CoA <=> (+)-7-Isojasmonic acid CoA. (+)-7-Isojasmonic acid CoA + Acetyl-CoA <=> CoA + 3-Oxo-OPC4-CoA (R07899, EC 2.3.1.16). Catalysed by acetyl-CoA acyltransferase: yfcY, fadA.
* 2-Oxoglutarate <=> L-Glutamate. L-Glutamate + NADP+ + H2O <=> 2-Oxoglutarate + Ammonia + NADPH + H+ (R00248, EC 1.4.1.13, 1.4.1.3, 1.4.1.4). Catalysed by glutamate dehydrogenase (NAD(P)+): SPC_1935; glutamate dehydrogenase (NADP+): gdhA (SPC_2433); glutamate synthase (NADPH) large chain: gltB (SPC_3400); glutamate synthase (NADPH) small chain: gltD (SPC_3401).
* D-Erythrose 4-phosphate + Glycerone phosphate <=> Sedoheptulose 1,7-bisphosphate. Sedoheptulose 1,7-bisphosphate <=> Glycerone phosphate + D-Erythrose 4-phosphate (R01829, EC 4.1.2.13). Catalysed by fructose-bisphosphate aldolase, class II: fba; fructose-bisphosphate aldolase, class I: fbaB.
* 5'-Methylthioadenosine <=> 5-Methylthio-D-ribose. 5'-Methylthioadenosine + H2O <=> Adenine + 5-Methylthio-D-ribose (R01401, EC 3.2.2.9). Catalysed by adenosylhomocysteine nucleosidase: mtn.
* 5'-Methylthioadenosine <=> S-Methyl-5-thio-D-ribose 1-phosphate. 5'-Methylthioadenosine + Orthophosphate <=> Adenine + S-Methyl-5-thio-D-ribose 1-phosphate (R01402, EC 2.4.2.28). Catalysed by purine-nucleoside/S-methyl-5'-thioadenosine phosphorylase / adenosine deaminase: yfiH.
* 4-Methylthio-2-oxobutanoic acid <=> L-Methionine. 4-Methylthio-2-oxobutanoic acid + L-Glutamate <=> L-Methionine + 2-Oxoglutarate (R07396, EC 2.6.1.57). Catalysed by aromatic-amino-acid transaminase: tyrB.
* trans-Anhydromevalonate 5-phosphate <=> Isopentenyl phosphate. trans-Anhydromevalonate 5-phosphate <=> Isopentenyl phosphate + CO2 (R12895, EC 4.1.1.126). Catalysed by flavin prenyltransferase: ubiX, SPC_2963.
* L-Lysine <=> D-Lysine (R00460, EC 5.1.1.10). Catalysed by amino-acid racemase: ygeA (SPC_3073).
* 2-Oxoadipate <=> (R)-2-Hydroxyglutarate. 2-Oxoadipate + Oxygen <=> (R)-2-Hydroxyglutarate + CO2 (R13011, EC 1.13.11.93). Catalysed by 2-oxoadipate dioxygenase/decarboxylase: SPC_2111.
* (R)-2-Hydroxyglutarate <=> 2-Oxoglutarate (R13036, EC 1.1.-.-). Catalysed by (R)-2-hydroxyglutarate dehydrogenase: ydiJ (SPC_2364).
* Hydroxypyruvate <=> D-Glycerate. D-Glycerate + NAD+ <=> Hydroxypyruvate + NADH + H+ (R01388, EC 1.1.1.81). Catalysed by glyoxylate/hydroxypyruvate/2-ketogluconate reductase: yiaE (SPC_3725); glyoxylate/hydroxypyruvate reductase: ycdW (SPC_2615).
* D-Glycerate <=> 2-Phospho-D-glycerate. D-Glycerate + ATP <=> 2-Phospho-D-glycerate + ADP (R08572, EC 2.7.1.165). Catalysed by glycerate 2-kinase: glxK (SPC_0539), SPC_1167, SPC_3016, garK (SPC_3323).
* 2-Phosphoglycolate <=> Glycolate. 2-Phosphoglycolate + H2O <=> Glycolate + Orthophosphate (R01334, EC 3.1.3.18). Catalysed by phosphoglycolate phosphatase: gph (SPC_3551).
* Hydroxypyruvate <=> D-Glycerate. D-Glycerate + NADP+ <=> Hydroxypyruvate + NADPH + H+ (R01392, EC 1.1.1.79, 1.1.1.81). Catalysed by glyoxylate/hydroxypyruvate/2-ketogluconate reductase: yiaE; glyoxylate/hydroxypyruvate reductase: ycdW.
* Uridine <=> alpha-D-Ribose 1-phosphate. Uridine + Orthophosphate <=> Uracil + alpha-D-Ribose 1-phosphate (R01876, EC 2.4.2.2, 2.4.2.3). Catalysed by uridine phosphorylase: udp (SPC_4076); purine/pyrimidine-nucleoside phosphorylase: yaiE.
* D-Ribulose 1-phosphate <=> Glycerone phosphate. D-Ribulose 1-phosphate <=> Glycerone phosphate + Glycolaldehyde (R12696, EC 4.1.2.17). Catalysed by L-fuculose-phosphate aldolase: fucA (SPC_3031).
* Xylitol <=> D-Xylulose. Xylitol + NAD+ <=> D-Xylulose + NADH + H+ (R01896, EC 1.1.1.14). Catalysed by L-iditol 2-dehydrogenase: SPC_2445.
* D-Xylulose <=> D-Xylulose 5-phosphate. ATP + D-Xylulose <=> ADP + D-Xylulose 5-phosphate (R01639, EC 2.7.1.17). Catalysed by xylulokinase: xylB (SPC_3739).
* 5-Carboxy-2-pentenoyl-CoA <=> (3S)-3-Hydroxyadipyl-CoA. 5-Carboxy-2-pentenoyl-CoA + H2O <=> (3S)-3-Hydroxyadipyl-CoA (R06942, EC 4.2.1.17). Catalysed by 3-hydroxyacyl-CoA dehydrogenase / enoyl-CoA hydratase / 3-hydroxybutyryl-CoA epimerase: yfcX; 3-hydroxyacyl-CoA dehydrogenase / enoyl-CoA hydratase / 3-hydroxybutyryl-CoA epimerase / enoyl-CoA isomerase: fadB.
* (3S)-3-Hydroxyadipyl-CoA <=> 3-Oxoadipyl-CoA. (3S)-3-Hydroxyadipyl-CoA + NAD+ <=> 3-Oxoadipyl-CoA + NADH + H+ (R06941, EC 1.1.1.35). Catalysed by 3-hydroxyacyl-CoA dehydrogenase / enoyl-CoA hydratase / 3-hydroxybutyryl-CoA epimerase: yfcX; 3-hydroxyacyl-CoA dehydrogenase / enoyl-CoA hydratase / 3-hydroxybutyryl-CoA epimerase / enoyl-CoA isomerase: fadB.
* 3-Oxoadipyl-CoA <=> Succinyl-CoA. Succinyl-CoA + Acetyl-CoA <=> CoA + 3-Oxoadipyl-CoA (R00829, EC 2.3.1.16). Catalysed by acetyl-CoA acyltransferase: yfcY, fadA.
* 3,4-Dihydroxy-L-phenylalanine <=> 4,5-seco-Dopa. 3,4-Dihydroxy-L-phenylalanine + Oxygen <=> 4,5-seco-Dopa (R08836, EC 1.13.11.-). Catalysed by 4,5-DOPA dioxygenase extradiol: ygiD (SPC_3263).
* Coproporphyrin III <=> Fe-coproporphyrin III. Fe-coproporphyrin III + 2 H+ <=> Coproporphyrin III + Fe2+ (R11329, EC 4.99.1.9). Catalysed by protoporphyrin/coproporphyrin ferrochelatase: hemH.
* L-Leucine <=> 4-Methyl-2-oxopentanoate. L-Leucine + 2-Oxoglutarate <=> 4-Methyl-2-oxopentanoate + L-Glutamate (R01090, EC 2.6.1.42). Catalysed by branched-chain amino acid aminotransferase: ilvE.
* 3-Methylbutanoyl-CoA <=> 3-Methylcrotonyl-CoA. 3-Methylbutanoyl-CoA + FAD <=> 3-Methylcrotonyl-CoA + FADH2 (R04095, EC 1.3.8.7). Catalysed by acyl-CoA dehydrogenase: SPC_0856.
* Oxaloacetate <=> L-Aspartate. L-Aspartate + 2-Oxoglutarate <=> Oxaloacetate + L-Glutamate (R00355, EC 2.6.1.1). Catalysed by aspartate aminotransferase: aspC.
* Pyruvate <=> L-Alanine. L-Alanine + 2-Oxoglutarate <=> Pyruvate + L-Glutamate (R00258, EC 2.6.1.2). Catalysed by alanine-synthesizing transaminase: yfbQ (SPC_1377).
* Sirohydrochlorin <=> Siroheme. Siroheme + 2 H+ <=> Fe2+ + Sirohydrochlorin (R02864, EC 4.99.1.4). Catalysed by uroporphyrin-III C-methyltransferase / precorrin-2 dehydrogenase / sirohydrochlorin ferrochelatase: cysG.
* N-Acetyl-L-citrulline <=> L-Citrulline. N-Acetyl-L-citrulline + H2O <=> Acetate + L-Citrulline (R09107, EC 3.5.1.16). Catalysed by acetylornithine deacetylase: argE.
* Anthraniloyl-CoA <=> 2-Methylquinolin-4-ol. Anthraniloyl-CoA + 2 Malonyl-CoA <=> 2-Methylquinolin-4-ol + 3 CO2 + 3 CoA (R12049, EC 2.3.1.-). Catalysed by acyl carrier protein: acpP (SPC_2552), iacp (SPC_2923).
* Indoleglycerol phosphate <=> Indole. Indoleglycerol phosphate <=> Indole + D-Glyceraldehyde 3-phosphate (R02340, EC 4.2.1.20). Catalysed by tryptophan synthase alpha chain: trpA; tryptophan synthase beta chain: trpB.
* Acetate <=> Acetyl-CoA. ATP + Acetate + CoA <=> AMP + Diphosphate + Acetyl-CoA (R00235, EC 6.2.1.1). Catalysed by acetyl-CoA synthetase: acs (SPC_4339).
* 5,10-Methylenetetrahydrofolate <=> 5-Methyltetrahydrofolate. 5-Methyltetrahydrofolate + NAD+ <=> 5,10-Methylenetetrahydrofolate + NADH + H+ (R07168, EC 1.5.1.54). Catalysed by methylenetetrahydrofolate reductase (NADH): metF (SPC_4215).
* Thiamin monophosphate <=> Thiamine. Thiamin monophosphate + H2O <=> Thiamine + Orthophosphate (R02135, EC 3.1.3.100). Catalysed by ribosome biogenesis GTPase / thiamine phosphate phosphatase: yjeQ (SPC_4499).
* Uracil <=> 5,6-Dihydrouracil. 5,6-Dihydrouracil + NAD+ <=> Uracil + NADH + H+ (R00977, EC 1.3.1.1). Catalysed by dihydropyrimidine dehydrogenase (NAD+) subunit PreT: SPC_1516; dihydropyrimidine dehydrogenase (NAD+) subunit PreA: yeiA (SPC_1515).
* Thymine <=> (R)-5,6-Dihydrothymine. (R)-5,6-Dihydrothymine + NAD+ <=> Thymine + NADH + H+ (R11026, EC 1.3.1.1). Catalysed by dihydropyrimidine dehydrogenase (NAD+) subunit PreT: SPC_1516; dihydropyrimidine dehydrogenase (NAD+) subunit PreA: yeiA.
* 5-Hydroxyisourate <=> 5-Hydroxy-2-oxo-4-ureido-2,5-dihydro-1H-imidazole-5-carboxylate. 5-Hydroxyisourate + H2O <=> 5-Hydroxy-2-oxo-4-ureido-2,5-dihydro-1H-imidazole-5-carboxylate (R06601, EC 3.5.2.17). Catalysed by 5-hydroxyisourate hydrolase: SPC_2653.
* (S)-Allantoin <=> Allantoate. (S)-Allantoin + H2O <=> Allantoate (R02425, EC 3.5.2.5). Catalysed by allantoinase: allB (SPC_0537).
* L-Threonine <=> 2-Oxobutanoate. L-Threonine <=> 2-Oxobutanoate + Ammonia (R00996, EC 4.3.1.19). Catalysed by threonine dehydratase: tdcB (SPC_3320), ilvA (SPC_4018).
* 7,8-Dihydroneopterin 3'-triphosphate <=> 6-Pyruvoyltetrahydropterin. 7,8-Dihydroneopterin 3'-triphosphate <=> 6-Pyruvoyltetrahydropterin + Triphosphate (R04286, EC 4.2.3.12). Catalysed by 6-pyruvoyltetrahydropterin/6-carboxytetrahydropterin synthase: ptpS.
* N-Acetyl-D-mannosamine <=> N-Acetyl-D-mannosamine 6-phosphate. ATP + N-Acetyl-D-mannosamine <=> ADP + N-Acetyl-D-mannosamine 6-phosphate (R02705, EC 2.7.1.60). Catalysed by N-acylmannosamine kinase: nanK (SPC_3406).
* Ammonia <=> L-Glutamine. ATP + L-Glutamate + Ammonia <=> ADP + Orthophosphate + L-Glutamine (R00253, EC 6.3.1.2). Catalysed by glutamine synthetase: glnA (SPC_4110).
* (2R)-3-Sulfolactate <=> 3-Sulfopyruvate. (2R)-3-Sulfolactate + NAD+ <=> 3-Sulfopyruvate + NADH + H+ (R07136, EC 1.1.1.37). Catalysed by malate dehydrogenase: mdh.
* 4-Maleylacetoacetate <=> 4-Fumarylacetoacetate (R03181, EC 5.2.1.2). Catalysed by maleylacetoacetate isomerase: SPC_1526.
* O-Phospho-L-homoserine <=> L-Threonine. O-Phospho-L-homoserine + H2O <=> L-Threonine + Orthophosphate (R01466, EC 4.2.3.1). Catalysed by threonine synthase: thrC (SPC_0004).
* Reduced FMN <=> FMN. Reduced FMN + NAD+ <=> FMN + NADH + H+ (R05705, EC 1.5.1.36, 1.5.1.41). Catalysed by flavin reductase (NADH): hpaC (SPC_2652); NAD(P)H-flavin reductase: ubiB (SPC_4087).
* 1-Dephospho-KDO2-lipid A <=> 1-PEtN-KDO2-lipid A. Phosphatidylethanolamine + 1-Dephospho-KDO2-lipid A <=> Diacylglycerol + 1-PEtN-KDO2-lipid A (R12202, EC 2.7.8.43). Catalysed by lipid A ethanolaminephosphotransferase: yjdB (SPC_4356).
* 4'-Dephosphorylated 1-PEtN-KDO-lipid A <=> H. pylori KDO-lipid A. 4'-Dephosphorylated 1-PEtN-KDO-lipid A + H2O <=> H. pylori KDO-lipid A + (R)-3-(Tetradecanoyloxy)hexadecanoic acid (R12204, EC 3.1.1.-). Catalysed by lipid A 3-O-deacylase: SPC_2402.
* L-Serine <=> Pyruvate. L-Serine <=> Pyruvate + Ammonia (R00220, EC 4.3.1.17, 4.3.1.19). Catalysed by L-serine dehydratase: sdhL (SPC_1506), sdaA (SPC_1903), sdaB (SPC_3028), tdcG (SPC_3316); threonine dehydratase: tdcB, ilvA.
* 8-Amino-7-(carboxyamino)nonanoate <=> Dethiobiotin. 8-Amino-7-(carboxyamino)nonanoate + ATP <=> Dethiobiotin + ADP + Orthophosphate (R12934, EC 6.3.3.3). Catalysed by dethiobiotin synthetase: bioD.
* Decaprenol phosphate + UDP-N-acetyl-D-glucosamine <=> GlcNAc-pyrophosphoryldecaprenol. UDP-N-acetyl-D-glucosamine + Decaprenol phosphate <=> UMP + GlcNAc-pyrophosphoryldecaprenol (R12075, EC 2.7.8.35). Catalysed by UDP-GlcNAc:undecaprenyl-phosphate/decaprenyl-phosphate GlcNAc-1-phosphate transferase: rfe (SPC_4032).
* S-Adenosyl-L-methionine <=> S-Adenosyl-L-homocysteine. S-Adenosyl-L-methionine + DNA cytosine <=> S-Adenosyl-L-homocysteine + 5-Methylcytosine in DNA (R04858, EC 2.1.1.37). Catalysed by DNA (cytosine-5)-methyltransferase 1: dcm (SPC_1723).
* 1D-myo-Inositol 3-phosphate <=> myo-Inositol. 1D-myo-Inositol 3-phosphate + H2O <=> myo-Inositol + Orthophosphate (R01187, EC 3.1.3.25). Catalysed by myo-inositol-1(or 4)-monophosphatase: suhB (SPC_1105).
* gamma-L-Glutamylputrescine <=> gamma-Glutamyl-gamma-aminobutyraldehyde. gamma-L-Glutamylputrescine + H2O + Oxygen <=> gamma-Glutamyl-gamma-aminobutyraldehyde + Ammonia + Hydrogen peroxide (R07415, EC 1.4.3.-). Catalysed by gamma-glutamylputrescine oxidase: ordL (SPC_3195).
* 6-Phospho-D-gluconate <=> 2-Dehydro-3-deoxy-6-phospho-D-gluconate. 6-Phospho-D-gluconate <=> 2-Dehydro-3-deoxy-6-phospho-D-gluconate + H2O (R02036, EC 4.2.1.12). Catalysed by phosphogluconate dehydratase: edd (SPC_1831).
* (S)-Malate <=> Pyruvate + CO2. (S)-Malate + NADP+ <=> Pyruvate + CO2 + NADPH + H+ (R00216, EC 1.1.1.40). Catalysed by malate dehydrogenase (oxaloacetate-decarboxylating)(NADP+): maeB (SPC_1189).
* sn-Glycerol 3-phosphate <=> 1-Acyl-sn-glycerol 3-phosphate. sn-Glycerol 3-phosphate + Acyl-CoA <=> 1-Acyl-sn-glycerol 3-phosphate + CoA (R00851, EC 2.3.1.15). Catalysed by glycerol-3-phosphate O-acyltransferase: plsB (SPC_4296).
* 1-Acyl-sn-glycerol 3-phosphate <=> Phosphatidate. Phosphatidate + CoA <=> 1-Acyl-sn-glycerol 3-phosphate + Acyl-CoA (R02241, EC 2.3.1.51). Catalysed by 1-acyl-sn-glycerol-3-phosphate acyltransferase: plsC (SPC_3246).
* (S)-1-Pyrroline-5-carboxylate <=> L-Proline. L-Proline + NAD+ <=> (S)-1-Pyrroline-5-carboxylate + NADH + H+ (R01248, EC 1.5.1.2). Catalysed by pyrroline-5-carboxylate reductase: proC.
* 1,6-Anhydro-N-acetyl-beta-muramate <=> N-Acetylmuramic acid 6-phosphate. ATP + 1,6-Anhydro-N-acetyl-beta-muramate + H2O <=> ADP + N-Acetylmuramic acid 6-phosphate (R12755, EC 2.7.1.170). Catalysed by anhydro-N-acetylmuramic acid kinase: ydhH (SPC_2285).
* Prephenate <=> L-Arogenate. Oxaloacetate + L-Arogenate <=> L-Aspartate + Prephenate (R01731, EC 2.6.1.57). Catalysed by aromatic-amino-acid transaminase: tyrB.
* Pectin <=> Pectate. Pectin + n H2O <=> n Methanol + Pectate (R02362, EC 3.1.1.11). Catalysed by pectinesterase: ybhC (SPC_0782).
* L-Ornithine <=> D-Ornithine (R00672, EC 5.1.1.10, 5.1.1.12). Catalysed by ornithine racemase: SPC_1348; amino-acid racemase: ygeA.
* L-Arogenate <=> L-Phenylalanine. L-Arogenate <=> L-Phenylalanine + H2O + CO2 (R00691, EC 4.2.1.51, 4.2.1.91). Catalysed by cyclohexadienyl dehydratase: SPC_1849; chorismate mutase / prephenate dehydratase: pheA.
* N-Acetyl-D-glucosamine <=> N-Acetyl-D-glucosamine 6-phosphate. ATP + N-Acetyl-D-glucosamine <=> ADP + N-Acetyl-D-glucosamine 6-phosphate (R01201, EC 2.7.1.59). Catalysed by N-acetylglucosamine kinase: ycfX (SPC_2525).
* L-Ornithine <=> Putrescine. L-Ornithine <=> Putrescine + CO2 (R00670, EC 4.1.1.17). Catalysed by ornithine decarboxylase: speF (SPC_0710), speC (SPC_3181).
* Hexadecanoic acid <=> Palmitoyl-CoA. ATP + Hexadecanoic acid + CoA <=> AMP + Palmitoyl-CoA + Diphosphate (R01280, EC 6.2.1.3). Catalysed by long-chain-fatty-acid---CoA ligase: fadD (SPC_1912).

The pathway described above: Metabolic pathways - Salmonella enterica subsp. enterica serovar Paratyphi C
KEGG pathway sei01100
